Flagellar assembly - Klebsiella oxytoca CAV1374
KEGG pathway koc02040
Organism: Klebsiella oxytoca CAV1374 (Prokaryotes > Bacteria > Enterobacteria > Klebsiella)
Projected from a reference pathway through KEGG orthologs, so not all of it need apply to this organism.
Class: Cellular Processes > Cell motility

[Genes]
  AB185_17500: cystine transporter subunit [K02424]
  AB185_10650: RNA polymerase sigma factor RpoD [K03086]
  AB185_09970: RNA polymerase factor sigma-54 [K03092]
